One subsystem of FNEB7-bin-4_model_KBase_model (celawson87/reverseEcology), a genome-scale metabolic model of an organism or community that the file does not name: 26 reactions and 38 genes.
The model file names no subsystems; reactions are grouped by the subsystem or pathway that their identifiers have in BiGG, VMH, KEGG or MetaCyc, so a group may be only a fragment of its pathway.

- ATP + L-Aspartate ⇌ ADP + 4-Phospho-L-aspartate in the cytosol_0. ATP:L-aspartate 4-phosphotransferase (EC 2.7.2.4), encoded by ((FNEB7-bin-4.genome.CDS.4252)) or ((FNEB7-bin-4.genome.CDS.4074)).
- NADPH + H+ + 4-Phospho-L-aspartate → NADP + Phosphate + L-Aspartate4-semialdehyde in the cytosol_0. L-Aspartate-4-semialdehyde:NADP+ oxidoreductase (phosphorylating) (EC 1.2.1.11), encoded by ((FNEB7-bin-4.genome.CDS.4253)) or ((FNEB7-bin-4.genome.CDS.4253)).
- NAD + L-Homoserine ⇌ NADH + H+ + L-Aspartate4-semialdehyde in the cytosol_0. L-Homoserine:NAD+ oxidoreductase (EC 1.1.1.3), encoded by ((FNEB7-bin-4.genome.CDS.5238)) or ((FNEB7-bin-4.genome.CDS.5238)).
- NADP + L-Homoserine ⇌ NADPH + H+ + L-Aspartate4-semialdehyde in the cytosol_0. L-Homoserine:NADP+ oxidoreductase (EC 1.1.1.3), encoded by ((FNEB7-bin-4.genome.CDS.5238)) or ((FNEB7-bin-4.genome.CDS.5238)).
- ATP + L-Homoserine ⇌ ADP + H+ + O-Phospho-L-homoserine in the cytosol_0. ATP:L-homoserine O-phosphotransferase (EC 2.7.1.39), encoded by FNEB7-bin-4.genome.CDS.5240.
- H2O + O-Phospho-L-homoserine → Phosphate + L-Threonine in the cytosol_0. O phospho L homoserine phosphate lyase adding waterL threonine forming (EC 4.2.3.1, 4.2.99.2), encoded by FNEB7-bin-4.genome.CDS.5239.
- L-Threonine → NH3 + 2-Oxobutyrate in the cytosol_0. L threonine ammonia lyase 2 oxobutanoate forming (EC 4.3.1.19), encoded by FNEB7-bin-4.genome.CDS.3490.
- NAD + L-Threonine ⇌ NADH + H+ + L-2-Amino-acetoacetate in the cytosol_0. L-Threonine:NAD+ oxidoreductase (EC 1.1.1.103), encoded by ((FNEB7-bin-4.genome.CDS.3326)) or ((FNEB7-bin-4.genome.CDS.3326)).
- L-Threonine ⇌ Glycine + Acetaldehyde in the cytosol_0. L threonine acetaldehyde lyase glycine forming (EC 4.1.2.5), encoded by FNEB7-bin-4.genome.CDS.2999.
- H2O + Glycine + 5-10-Methylenetetrahydrofolate ⇌ L-Serine + Tetrahydrofolate in the cytosol_0. 5,10-Methylenetetrahydrofolate:glycine hydroxymethyltransferase (EC 2.1.2.1), encoded by FNEB7-bin-4.genome.CDS.3250.
- L-Serine → NH3 + Pyruvate in the cytosol_0. L-serine ammonia-lyase (EC 4.2.1.13, 4.3.1.17, 4.3.1.19), encoded by (FNEB7-bin-4.genome.CDS.3555) and (FNEB7-bin-4.genome.CDS.3555).
- L-Serine + H+ + H2S ⇌ H2O + L-Cysteine in the cytosol_0. L serine hydro lyase adding hydrogen sulfide L cysteine forming (EC 4.2.1.22), encoded by FNEB7-bin-4.genome.CDS.3447.
- L-Serine + Indoleglycerol phosphate → H2O + L-Tryptophan + Glyceraldehyde3-phosphate in the cytosol_0. L serine hydro lyase adding 1 C indol 3 ylglycerol 3 phosphate L tryptophan and glyceraldehyde 3 phosphate forming (EC 4.2.1.20), encoded by ((FNEB7-bin-4.genome.CDS.4410) and (FNEB7-bin-4.genome.CDS.4411)) or ((FNEB7-bin-4.genome.CDS.5048)).
- Tetrahydrofolate + S-Aminomethyldihydrolipoylprotein → NH3 + 5-10-Methylenetetrahydrofolate + Dihydrolipolprotein in the cytosol_0. S aminomethyldihydrolipoylprotein 6S tetrahydrofolate aminomethyltransferase ammonia forming (EC 2.1.2.10), encoded by ((FNEB7-bin-4.genome.CDS.3955) and (FNEB7-bin-4.genome.CDS.3956)) or ((FNEB7-bin-4.genome.CDS.3237)).
- NAD + Dihydrolipolprotein ⇌ NADH + H+ + Lipoylprotein in the cytosol_0. dihydrolipoylprotein:NAD+ oxidoreductase (EC 1.8.1.4), encoded by ((FNEB7-bin-4.genome.CDS.4315)) or ((FNEB7-bin-4.genome.CDS.3956) and (FNEB7-bin-4.genome.CDS.3957)) or ((FNEB7-bin-4.genome.CDS.3956)).
- Glycine + H+ + Lipoylprotein → CO2 + S-Aminomethyldihydrolipoylprotein in the cytosol_0. glycine lipoylprotein oxidoreductase decarboxylating and acceptor aminomethylating (EC 1.4.4.2), encoded by FNEB7-bin-4.genome.CDS.3957.
- Glycine + L-Arginine ⇌ Ornithine + Glycocyamine in the cytosol_0. L-Arginine:glycine amidinotransferase (EC 2.1.4.1), encoded by FNEB7-bin-4.genome.CDS.3933 or FNEB7-bin-4.genome.CDS.3824.
- H2O + phosphoserine → Phosphate + L-Serine in the cytosol_0. O phospho L serine phosphohydrolase (EC 3.1.3.3), encoded by FNEB7-bin-4.genome.CDS.3838 or FNEB7-bin-4.genome.CDS.4132.
- NADP + Choline ⇌ NADPH + H+ + Betaine aldehyde in the cytosol_0. rxn12191 (EC 1.1.1.-, 1.1.1.1), encoded by FNEB7-bin-4.genome.CDS.4877 or FNEB7-bin-4.genome.CDS.4916 or FNEB7-bin-4.genome.CDS.3563 or FNEB7-bin-4.genome.CDS.4866.
- NAD + Choline ⇌ NADH + H+ + Betaine aldehyde in the cytosol_0. choline dehydrogenase (EC 1.1.1.1), encoded by ((FNEB7-bin-4.genome.CDS.3997)) or ((FNEB7-bin-4.genome.CDS.4877 or FNEB7-bin-4.genome.CDS.4866 or FNEB7-bin-4.genome.CDS.3563 or FNEB7-bin-4.genome.CDS.4916)).
- H2O + Cystathionine → NH3 + L-Cysteine + 2-Oxobutyrate in the cytosol_0. L cystathionine cysteine lyase deaminating 2 oxobutanoate forming (EC 4.4.1.1), encoded by FNEB7-bin-4.genome.CDS.3446.
- H2O + Creatine ⇌ Urea + Sarcosine in the cytosol_0. Creatine amidinohydrolase (EC 3.5.3.3), encoded by FNEB7-bin-4.genome.CDS.4529 or FNEB7-bin-4.genome.CDS.5111 or FNEB7-bin-4.genome.CDS.5192.
- 2-Oxoglutarate + phosphoserine ⇌ L-Glutamate + 3-Phosphonooxypyruvate in the cytosol_0. 3-Phosphoserine:2-oxoglutarate aminotransferase (EC 2.6.1.52), encoded by FNEB7-bin-4.genome.CDS.3375.
- NAD + 3-Phosphoglycerate ⇌ NADH + H+ + 3-Phosphonooxypyruvate in the cytosol_0. 3-Phospho-D-glycerate:NAD+ 2-oxidoreductase (EC 1.1.1.95), encoded by FNEB7-bin-4.genome.CDS.2683 or FNEB7-bin-4.genome.CDS.4857.
- ATP + Glycerate ⇌ ADP + H+ + 3-Phosphoglycerate in the cytosol_0. ATP:(R)-glycerate 3-phosphotransferase (EC 2.7.1.31), encoded by FNEB7-bin-4.genome.CDS.5230.
- H2O + 3-Phosphoglycerate ⇌ Phosphate + Glycerate in the cytosol_0. D-Glycerate-3-phosphate phosphohydrolase (EC 3.1.3.38), encoded by FNEB7-bin-4.genome.CDS.4009.

Genes: FNEB7-bin-4.genome.CDS.3555, FNEB7-bin-4.genome.CDS.4315, FNEB7-bin-4.genome.CDS.3956, FNEB7-bin-4.genome.CDS.3957, FNEB7-bin-4.genome.CDS.4252, FNEB7-bin-4.genome.CDS.4074, FNEB7-bin-4.genome.CDS.5230, FNEB7-bin-4.genome.CDS.3250, FNEB7-bin-4.genome.CDS.4009, FNEB7-bin-4.genome.CDS.5238, FNEB7-bin-4.genome.CDS.4253, FNEB7-bin-4.genome.CDS.3490, FNEB7-bin-4.genome.CDS.5240, FNEB7-bin-4.genome.CDS.3933, FNEB7-bin-4.genome.CDS.3824, FNEB7-bin-4.genome.CDS.3838, FNEB7-bin-4.genome.CDS.4132, FNEB7-bin-4.genome.CDS.4877, FNEB7-bin-4.genome.CDS.4916, FNEB7-bin-4.genome.CDS.3563, FNEB7-bin-4.genome.CDS.4866, FNEB7-bin-4.genome.CDS.5239, FNEB7-bin-4.genome.CDS.3447, FNEB7-bin-4.genome.CDS.2683, FNEB7-bin-4.genome.CDS.4857, FNEB7-bin-4.genome.CDS.3955, FNEB7-bin-4.genome.CDS.3237, FNEB7-bin-4.genome.CDS.3326, FNEB7-bin-4.genome.CDS.3446, FNEB7-bin-4.genome.CDS.2999, FNEB7-bin-4.genome.CDS.4529, FNEB7-bin-4.genome.CDS.5111, FNEB7-bin-4.genome.CDS.5192, FNEB7-bin-4.genome.CDS.3997, FNEB7-bin-4.genome.CDS.4410, FNEB7-bin-4.genome.CDS.4411, FNEB7-bin-4.genome.CDS.5048, FNEB7-bin-4.genome.CDS.3375

Subsystem: Glycine, serine and threonine metabolism